Fatty acid synthesis in Escherichia coli DEC11C
Subsystem of AGORA2 Escherichia coli DEC11C, a genome-scale metabolic model of Escherichia coli DEC11C, version 2.01. It holds 133 reactions and 13 genes.

reaction | equation | compartment | EC | gene rule | PMID
10-methyl-trans-undec-2-enoyl-ACPNAD+ oxidoreductase (A-specific) | 10-methyl-trans-undec-2-enoyl-ACP + H+ + NADH → 10-methyl-undecanoyl-ACP + NAD+ | cytosol | 1.3.1.9 | BD61_RS18305 | -
10-methyl-undecanoyl-ACPmalonyl-[acyl-carrier-protein] C-acyltransferase (decarboxylating) | 10-methyl-undecanoyl-ACP + H+ + Malonyl-[acyl-carrier protein] → 12-methyl-3-oxo-tridecanoyl-ACP + acyl carrier protein + CO2 | cytosol | 2.3.1.41 | BD61_RS19515 and BD61_RS19535 | -
12-methyl-3-oxo-tridecanoyl-ACPNADP+ oxidoreductase | 12-methyl-3-oxo-tridecanoyl-ACP + H+ + NADPH ⇌ 12-methyl-3-hydroxy-tridecanoyl-ACP + NADP+ | cytosol | 1.1.1.100 | BD61_RS02650 or BD61_RS19525 | -
Fatty-acyl-ACP synthase (n-C14:0ACP), reversed | acyl carrier protein + CO2 + H2O + Myristoyl-ACP (n-C14:0ACP) + 2 NADP+ → Dodecanoyl-ACP (n-C12:0ACP) + 3 H+ + Malonyl-[acyl-carrier protein] + 2 NADPH | cytosol | - | - | -
3-oxoacyl-[acyl-carrier-protein] synthase (n-C14:0) | Dodecanoyl-ACP (n-C12:0ACP) + H+ + Malonyl-[acyl-carrier protein] → 3-Oxotetradecanoyl-[acyl-carrier protein] + acyl carrier protein + CO2 | cytosol | 2.3.1.41 | (BD61_RS19515 and BD61_RS19535) or BD61_RS12800 | -
3-oxoacyl-[acyl-carrier-protein] reductase (n-C14:0) | 3-Oxotetradecanoyl-[acyl-carrier protein] + H+ + NADPH ⇌ (R)-3-Hydroxytetradecanoyl-[acyl-carrier protein] + NADP+ | cytosol | 1.1.1.100 | BD61_RS19525 or BD61_RS02650 | -
3-hydroxyacyl-[acyl-carrier-protein] dehydratase (n-C14:0) | (R)-3-Hydroxytetradecanoyl-[acyl-carrier protein] → H2O + trans-Tetradec-2-enoyl-[acyl-carrier protein] | cytosol | 4.2.1.59 | - | -
enoyl-[acyl-carrier-protein] reductase (NADH) (n-C14:0) | H+ + NADH + trans-Tetradec-2-enoyl-[acyl-carrier protein] → Myristoyl-ACP (n-C14:0ACP) + NAD+ | cytosol | 1.3.1.9 | BD61_RS18305 | -
3-oxoacyl-[acyl-carrier-protein] synthase (n-C16:0) | H+ + Malonyl-[acyl-carrier protein] + Myristoyl-ACP (n-C14:0ACP) → 3-Oxohexadecanoyl-[acyl-carrier protein] + acyl carrier protein + CO2 | cytosol | 2.3.1.41 | (BD61_RS19535 and BD61_RS19515) or BD61_RS12800 | -
3-oxoacyl-[acyl-carrier-protein] reductase (n-C16:0) | 3-Oxohexadecanoyl-[acyl-carrier protein] + H+ + NADPH ⇌ R-3-hydroxypalmitoyl-[acyl-carrier protein] + NADP+ | cytosol | 1.1.1.100 | BD61_RS02650 or BD61_RS19525 | -
3-hydroxyacyl-[acyl-carrier-protein] dehydratase (n-C16:0) | R-3-hydroxypalmitoyl-[acyl-carrier protein] → H2O + trans-Hexadec-2-enoyl-[acyl-carrier protein] | cytosol | 4.2.1.59 | - | -
enoyl-[acyl-carrier-protein] reductase (NADH) (n-C16:0) | H+ + NADH + trans-Hexadec-2-enoyl-[acyl-carrier protein] → NAD+ + Palmitoyl-ACP (n-C16:0ACP) | cytosol | 1.3.1.9 | BD61_RS18305 | -
3-oxoacyl-[acyl-carrier-protein] synthase (n-C18:0) | H+ + Malonyl-[acyl-carrier protein] + Palmitoyl-ACP (n-C16:0ACP) → 3-Oxooctadecanoyl-[acyl-carrier protein] + acyl carrier protein + CO2 | cytosol | 2.3.1.41 | BD61_RS19535 and BD61_RS19515 | -
3-oxoacyl-[acyl-carrier-protein] reductase (n-C18:0) | 3-Oxooctadecanoyl-[acyl-carrier protein] + H+ + NADPH ⇌ (R)-3-Hydroxyoctadecanoyl-[acyl-carrier protein] + NADP+ | cytosol | 1.1.1.100 | BD61_RS19525 or BD61_RS02650 | -
3-hydroxyacyl-[acyl-carrier-protein] dehydratase (n-C18:0) | (R)-3-Hydroxyoctadecanoyl-[acyl-carrier protein] → H2O + trans-octadec-2-enoyl-[acyl-carrier protein] | cytosol | 4.2.1.59 | - | -
enoyl-[acyl-carrier-protein] reductase (NADH) (n-C18:0) | H+ + NADH + trans-octadec-2-enoyl-[acyl-carrier protein] → NAD+ + Octadecanoyl-ACP (n-C18:0ACP) | cytosol | 1.3.1.9 | BD61_RS18305 | -
3-oxoacyl-[acyl-carrier-protein] synthase (n-C10:0) | H+ + Malonyl-[acyl-carrier protein] + Octanoyl-ACP (n-C8:0ACP) → 3-Oxodecanoyl-[acyl-carrier protein] + acyl carrier protein + CO2 | cytosol | 2.3.1.41 | (BD61_RS19515 and BD61_RS19535) or BD61_RS12800 | -
3-oxoacyl-[acyl-carrier-protein] reductase (n-C10:0) | 3-Oxodecanoyl-[acyl-carrier protein] + H+ + NADPH ⇌ (R)-3-Hydroxydecanoyl-[acyl-carrier protein] + NADP+ | cytosol | 1.1.1.100 | BD61_RS02650 or BD61_RS19525 | -
3-hydroxyacyl-[acyl-carrier-protein] dehydratase (n-C10:0) | (R)-3-Hydroxydecanoyl-[acyl-carrier protein] → H2O + trans-Dec-2-enoyl-[acyl-carrier protein] | cytosol | 4.2.1.59 | - | -
enoyl-[acyl-carrier-protein] reductase (NADH) (n-C10:0) | H+ + NADH + trans-Dec-2-enoyl-[acyl-carrier protein] → Decanoyl-ACP (n-C10:0ACP) + NAD+ | cytosol | 1.3.1.9 | BD61_RS18305 | -
3-oxoacyl-[acyl-carrier-protein] synthase (n-C12:0) | Decanoyl-ACP (n-C10:0ACP) + H+ + Malonyl-[acyl-carrier protein] → 3-Oxododecanoyl-[acyl-carrier protein] + acyl carrier protein + CO2 | cytosol | 2.3.1.41 | (BD61_RS19515 and BD61_RS19535) or BD61_RS12800 | -
3-oxoacyl-[acyl-carrier-protein] reductase (n-C12:0) | 3-Oxododecanoyl-[acyl-carrier protein] + H+ + NADPH ⇌ (R)-3-Hydroxydodecanoyl-[acyl-carrier protein] + NADP+ | cytosol | 1.1.1.100 | BD61_RS19525 or BD61_RS02650 | -
3-hydroxyacyl-[acyl-carrier-protein] dehydratase (n-C12:0) | (R)-3-Hydroxydodecanoyl-[acyl-carrier protein] → H2O + trans-Dodec-2-enoyl-[acyl-carrier protein] | cytosol | 4.2.1.59 | - | -
enoyl-[acyl-carrier-protein] reductase (NADH) (n-C12:0) | H+ + NADH + trans-Dodec-2-enoyl-[acyl-carrier protein] → Dodecanoyl-ACP (n-C12:0ACP) + NAD+ | cytosol | 1.3.1.9 | BD61_RS18305 | -
10-methyl-dodecanoyl-ACPmalonyl-[acyl-carrier-protein] C-acyltransferase (decarboxylating) | 10-methyl-dodecanoyl-ACP + H+ + Malonyl-[acyl-carrier protein] → 12-methyl-3-oxo-tetra-decanoyl-ACP + acyl carrier protein + CO2 | cytosol | 2.3.1.41 | BD61_RS19515 and BD61_RS19535 | -
12-methyl-3-oxo-tetra-decanoyl-ACPNADP+ oxidoreductase | 12-methyl-3-oxo-tetra-decanoyl-ACP + H+ + NADPH ⇌ 12-methyl-3-hydroxy-tetra-decanoyl-ACP + NADP+ | cytosol | 1.1.1.100 | BD61_RS02650 or BD61_RS19525 | -
12-methyl-3-hydroxy-tetra-decanoyl-ACP hydro-lyase | 12-methyl-3-hydroxy-tetra-decanoyl-ACP → 12-methyl-trans-tetra-dec-2-enoyl-ACP + H2O | cytosol | 4.2.1.59 | - | -
12-methyl-trans-tetra-dec-2-enoyl-ACPNAD+ oxidoreductase (A-specific) | 12-methyl-trans-tetra-dec-2-enoyl-ACP + H+ + NADH → 12-methyl-tetra-decanoyl-ACP + NAD+ | cytosol | 1.3.1.9 | BD61_RS18305 | -
12-methyl-tetra-decanoyl-ACPmalonyl-[acyl-carrier-protein] C-acyltransferase (decarboxylating) | 12-methyl-tetra-decanoyl-ACP + H+ + Malonyl-[acyl-carrier protein] → 14-methyl-3-oxo-hexa-decanoyl-ACP + acyl carrier protein + CO2 | cytosol | 2.3.1.41 | BD61_RS19535 and BD61_RS19515 | -
14-methyl-3-oxo-hexa-decanoyl-ACPNADP+ oxidoreductase | 14-methyl-3-oxo-hexa-decanoyl-ACP + H+ + NADPH ⇌ 14-methyl-3-hydroxy-hexa-decanoyl-ACP + NADP+ | cytosol | 1.1.1.100 | BD61_RS19525 or BD61_RS02650 | -
14-methyl-3-hydroxy-hexa-decanoyl-ACP hydro-lyase | 14-methyl-3-hydroxy-hexa-decanoyl-ACP → 14-methyl-trans-hexa-dec-2-enoyl-ACP + H2O | cytosol | 4.2.1.59 | - | -
14-methyl-trans-hexa-dec-2-enoyl-ACPNAD+ oxidoreductase (A-specific) | 14-methyl-trans-hexa-dec-2-enoyl-ACP + H+ + NADH → 14-methyl-hexa-decanoyl-ACP + NAD+ | cytosol | 1.3.1.9 | BD61_RS18305 | -
11-methyl-dodecanoyl-ACPmalonyl-[acyl-carrier-protein] C-acyltransferase (decarboxylating) | 11-methyl-dodecanoyl-ACP + H+ + Malonyl-[acyl-carrier protein] → 13-methyl-3-oxo-tetra-decanoyl-ACP + acyl carrier protein + CO2 | cytosol | 2.3.1.41 | BD61_RS19515 and BD61_RS19535 | -
13-methyl-3-oxo-tetra-decanoyl-ACPNADP+ oxidoreductase | 13-methyl-3-oxo-tetra-decanoyl-ACP + H+ + NADPH ⇌ 13-methyl-3-hydroxy-tetra-decanoyl-ACP + NADP+ | cytosol | 1.1.1.100 | BD61_RS19525 or BD61_RS02650 | -
13-methyl-3-hydroxy-tetra-decanoyl-ACP hydro-lyase | 13-methyl-3-hydroxy-tetra-decanoyl-ACP → 13-methyl-trans-tetra-dec-2-enoyl-ACP + H2O | cytosol | 4.2.1.59 | - | -
13-methyl-trans-tetra-dec-2-enoyl-ACPNAD+ oxidoreductase (A-specific) | 13-methyl-trans-tetra-dec-2-enoyl-ACP + H+ + NADH → 13-methyl-tetra-decanoyl-ACP + NAD+ | cytosol | 1.3.1.9 | BD61_RS18305 | -
13-methyl-tetra-decanoyl-ACPmalonyl-[acyl-carrier-protein] C-acyltransferase (decarboxylating) | 13-methyl-tetra-decanoyl-ACP + H+ + Malonyl-[acyl-carrier protein] → 15-methyl-3-oxo-hexa-decanoyl-ACP + acyl carrier protein + CO2 | cytosol | 2.3.1.41 | BD61_RS19515 and BD61_RS19535 | -
15-methyl-3-oxo-hexa-decanoyl-ACPNADP+ oxidoreductase | 15-methyl-3-oxo-hexa-decanoyl-ACP + H+ + NADPH ⇌ 15-methyl-3-hydroxy-hexa-decanoyl-ACP + NADP+ | cytosol | 1.1.1.100 | BD61_RS19525 or BD61_RS02650 | -
15-methyl-3-hydroxy-hexa-decanoyl-ACP hydro-lyase | 15-methyl-3-hydroxy-hexa-decanoyl-ACP → 15-methyl-trans-hexa-dec-2-enoyl-ACP + H2O | cytosol | 4.2.1.59 | - | -
15-methyl-trans-hexa-dec-2-enoyl-ACPNAD+ oxidoreductase (A-specific) | 15-methyl-trans-hexa-dec-2-enoyl-ACP + H+ + NADH → 15-methyl-hexa-decanoyl-ACP + NAD+ | cytosol | 1.3.1.9 | BD61_RS18305 | -
12-methyl-tridecanoyl-ACPmalonyl-[acyl-carrier-protein] C-acyltransferase (decarboxylating) | 12-methyl-tridecanoyl-ACP + H+ + Malonyl-[acyl-carrier protein] → 14-methyl-3-oxo-pentadecanoyl-ACP + acyl carrier protein + CO2 | cytosol | 2.3.1.41 | BD61_RS19515 and BD61_RS19535 | -
14-methyl-3-oxo-pentadecanoyl-ACPNADP+ oxidoreductase | 14-methyl-3-oxo-pentadecanoyl-ACP + H+ + NADPH ⇌ 14-methyl-3-hydroxy-pentadecanoyl-ACP + NADP+ | cytosol | 1.1.1.100 | BD61_RS19525 or BD61_RS02650 | -
2-methylpropionyl-ACPmalonyl-[acyl-carrier-protein] C-acyltransferase (decarboxylating) | 2-methylpropionyl-ACP,isobutyryl-ACP + H+ + Malonyl-[acyl-carrier protein] → 4-methyl-3-oxo-pentanoyl-ACP + acyl carrier protein + CO2 | cytosol | 2.3.1.41 | BD61_RS19515 and BD61_RS19535 | -
4-methyl-3-oxo-pentanoyl-ACPNADP+ oxidoreductase | 4-methyl-3-oxo-pentanoyl-ACP + H+ + NADPH ⇌ 4-methyl-3-hydroxy-pentanoyl-ACP + NADP+ | cytosol | 1.1.1.100 | BD61_RS02650 or BD61_RS19525 | -
3-methylbutanoyl-ACPmalonyl-[acyl-carrier-protein] C-acyltransferase (decarboxylating) | 3-methylbutanoyl-ACP,isovaleryl-ACP + H+ + Malonyl-[acyl-carrier protein] → 5-methyl-3-oxo-hexanoyl-ACP + acyl carrier protein + CO2 | cytosol | 2.3.1.41 | BD61_RS19515 and BD61_RS19535 | -
5-methyl-3-oxo-hexanoyl-ACPNADP+ oxidoreductase | 5-methyl-3-oxo-hexanoyl-ACP + H+ + NADPH ⇌ 5-methyl-3-hydroxy-hexanoyl-ACP + NADP+ | cytosol | 1.1.1.100 | BD61_RS19525 or BD61_RS02650 | -
5-methyl-3-hydroxy-hexanoyl-ACP hydro-lyase | 5-methyl-3-hydroxy-hexanoyl-ACP → 5-methyl-trans-hex-2-enoyl-ACP + H2O | cytosol | 4.2.1.59 | - | -
5-methyl-trans-hex-2-enoyl-ACPNAD+ oxidoreductase (A-specific) | 5-methyl-trans-hex-2-enoyl-ACP + H+ + NADH → 5-methyl-hexanoyl-ACP + NAD+ | cytosol | 1.3.1.9 | BD61_RS18305 | -
5-methyl-hexanoyl-ACPmalonyl-[acyl-carrier-protein] C-acyltransferase (decarboxylating) | 5-methyl-hexanoyl-ACP + H+ + Malonyl-[acyl-carrier protein] → 7-methyl-3-oxo-octanoyl-ACP + acyl carrier protein + CO2 | cytosol | 2.3.1.41 | BD61_RS19515 and BD61_RS19535 | -
7-methyl-3-oxo-octanoyl-ACPNADP+ oxidoreductase | 7-methyl-3-oxo-octanoyl-ACP + H+ + NADPH ⇌ 7-methyl-3-hydroxy-octanoyl-ACP + NADP+ | cytosol | 1.1.1.100 | BD61_RS02650 or BD61_RS19525 | -
7-methyl-3-hydroxy-octanoyl-ACP hydro-lyase | 7-methyl-3-hydroxy-octanoyl-ACP → 7-methyl-trans-oct-2-enoyl-ACP + H2O | cytosol | 4.2.1.59 | - | -
7-methyl-trans-oct-2-enoyl-ACPNAD+ oxidoreductase (A-specific) | 7-methyl-trans-oct-2-enoyl-ACP + H+ + NADH → 7-methyl-octanoyl-ACP + NAD+ | cytosol | 1.3.1.9 | BD61_RS18305 | -
7-methyl-octanoyl-ACPmalonyl-[acyl-carrier-protein] C-acyltransferase (decarboxylating) | 7-methyl-octanoyl-ACP + H+ + Malonyl-[acyl-carrier protein] → 9-methyl-3-oxo-decanoyl-ACP + acyl carrier protein + CO2 | cytosol | 2.3.1.41 | BD61_RS19515 and BD61_RS19535 | -
9-methyl-3-oxo-decanoyl-ACPNADP+ oxidoreductase | 9-methyl-3-oxo-decanoyl-ACP + H+ + NADPH ⇌ 9-methyl-3-hydroxy-decanoyl-ACP + NADP+ | cytosol | 1.1.1.100 | BD61_RS19525 or BD61_RS02650 | -
9-methyl-3-hydroxy-decanoyl-ACP hydro-lyase | 9-methyl-3-hydroxy-decanoyl-ACP → 9-methyl-trans-dec-2-enoyl-ACP + H2O | cytosol | 4.2.1.59 | - | -
9-methyl-trans-dec-2-enoyl-ACPNAD+ oxidoreductase (A-specific) | 9-methyl-trans-dec-2-enoyl-ACP + H+ + NADH → 9-methyl-decanoyl-ACP + NAD+ | cytosol | 1.3.1.9 | BD61_RS18305 | -
9-methyl-decanoyl-ACPmalonyl-[acyl-carrier-protein] C-acyltransferase (decarboxylating) | 9-methyl-decanoyl-ACP + H+ + Malonyl-[acyl-carrier protein] → 11-methyl-3-oxo-dodecanoyl-ACP + acyl carrier protein + CO2 | cytosol | 2.3.1.41 | BD61_RS19535 and BD61_RS19515 | -
11-methyl-3-oxo-dodecanoyl-ACPNADP+ oxidoreductase | 11-methyl-3-oxo-dodecanoyl-ACP + H+ + NADPH ⇌ 11-methyl-3-hydroxy-dodecanoyl-ACP + NADP+ | cytosol | 1.1.1.100 | BD61_RS02650 or BD61_RS19525 | -
11-methyl-3-hydroxy-dodecanoyl-ACP hydro-lyase | 11-methyl-3-hydroxy-dodecanoyl-ACP → 11-methyl-trans-dodec-2-enoyl-ACP + H2O | cytosol | 4.2.1.59 | - | -
11-methyl-trans-dodec-2-enoyl-ACPNAD+ oxidoreductase (A-specific) | 11-methyl-trans-dodec-2-enoyl-ACP + H+ + NADH → 11-methyl-dodecanoyl-ACP + NAD+ | cytosol | 1.3.1.9 | BD61_RS18305 | -
4-methyl-3-oxo-hexanoyl-ACPmalonyl-[acyl-carrier-protein] C-acyltransferase (decarboxylating) | 2-methylbutanoyl-ACP,2-methylbutyryl-ACP + H+ + Malonyl-[acyl-carrier protein] → 4-methyl-3-oxo-hexanoyl-ACP + acyl carrier protein + CO2 | cytosol | 2.3.1.41 | BD61_RS19515 and BD61_RS19535 | -
4-methyl-3-oxo-hexanoyl-ACPNADP+ oxidoreductase | 4-methyl-3-oxo-hexanoyl-ACP + H+ + NADPH ⇌ 4-methyl-3-hydroxy-hexanoyl-ACP + NADP+ | cytosol | 1.1.1.100 | BD61_RS19525 or BD61_RS02650 | -
4-methyl-3-hydroxy-hexanoyl-ACP hydro-lyase | 4-methyl-3-hydroxy-hexanoyl-ACP → 4-methyl-trans-hex-2-enoyl-ACP + H2O | cytosol | 4.2.1.59 | - | -
4-methyl-trans-hex-2-enoyl-ACPNAD+ oxidoreductase (A-specific) | 4-methyl-trans-hex-2-enoyl-ACP + H+ + NADH → 4-methyl-hexanoyl-ACP + NAD+ | cytosol | 1.3.1.9 | BD61_RS18305 | -
4-methyl-hexanoyl-ACPmalonyl-[acyl-carrier-protein] C-acyltransferase (decarboxylating) | 4-methyl-hexanoyl-ACP + H+ + Malonyl-[acyl-carrier protein] → 6-methyl-3-oxo-octanoyl-ACP + acyl carrier protein + CO2 | cytosol | 2.3.1.41 | BD61_RS19515 and BD61_RS19535 | -
6-methyl-3-oxo-octanoyl-ACPNADP+ oxidoreductase | 6-methyl-3-oxo-octanoyl-ACP + H+ + NADPH ⇌ 6-methyl-3-hydroxy-octanoyl-ACP + NADP+ | cytosol | 1.1.1.100 | BD61_RS19525 or BD61_RS02650 | -
6-methyl-3-hydroxy-octanoyl-ACP hydro-lyase | 6-methyl-3-hydroxy-octanoyl-ACP → 6-methyl-trans-oct-2-enoyl-ACP + H2O | cytosol | 4.2.1.59 | - | -
6-methyl-trans-oct-2-enoyl-ACPNAD+ oxidoreductase (A-specific) | 6-methyl-trans-oct-2-enoyl-ACP + H+ + NADH → 6-methyl-octanoyl-ACP + NAD+ | cytosol | 1.3.1.9 | BD61_RS18305 | -
6-methyl-octanoyl-ACPmalonyl-[acyl-carrier-protein] C-acyltransferase (decarboxylating) | 6-methyl-octanoyl-ACP + H+ + Malonyl-[acyl-carrier protein] → 8-methyl-3-oxo-decanoyl-ACP + acyl carrier protein + CO2 | cytosol | 2.3.1.41 | BD61_RS19515 and BD61_RS19535 | -
8-methyl-3-oxo-decanoyl-ACPNADP+ oxidoreductase | 8-methyl-3-oxo-decanoyl-ACP + H+ + NADPH ⇌ 8-methyl-3-hydroxy-decanoyl-ACP + NADP+ | cytosol | 1.1.1.100 | BD61_RS19525 or BD61_RS02650 | -
8-methyl-3-hydroxy-decanoyl-ACP hydro-lyase | 8-methyl-3-hydroxy-decanoyl-ACP → 8-methyl-trans-dec-2-enoyl-ACP + H2O | cytosol | 4.2.1.59 | - | -
8-methyl-trans-dec-2-enoyl-ACPNAD+ oxidoreductase (A-specific) | 8-methyl-trans-dec-2-enoyl-ACP + H+ + NADH → 8-methyl-decanoyl-ACP + NAD+ | cytosol | 1.3.1.9 | BD61_RS18305 | -
8-methyl-decanoyl-ACPmalonyl-[acyl-carrier-protein] C-acyltransferase (decarboxylating) | 8-methyl-decanoyl-ACP + H+ + Malonyl-[acyl-carrier protein] → 10-methyl-3-oxo-dodecanoyl-ACP + acyl carrier protein + CO2 | cytosol | 2.3.1.41 | BD61_RS19515 and BD61_RS19535 | -
10-methyl-3-oxo-dodecanoyl-ACPNADP+ oxidoreductase | 10-methyl-3-oxo-dodecanoyl-ACP + H+ + NADPH ⇌ 10-methyl-3-hydroxy-dodecanoyl-ACP + NADP+ | cytosol | 1.1.1.100 | BD61_RS19525 or BD61_RS02650 | -
10-methyl-3-hydroxy-dodecanoyl-ACP hydro-lyase | 10-methyl-3-hydroxy-dodecanoyl-ACP → 10-methyl-trans-dodec-2-enoyl-ACP + H2O | cytosol | 4.2.1.59 | - | -
10-methyl-trans-dodec-2-enoyl-ACPNAD+ oxidoreductase (A-specific) | 10-methyl-trans-dodec-2-enoyl-ACP + H+ + NADH → 10-methyl-dodecanoyl-ACP + NAD+ | cytosol | 1.3.1.9 | BD61_RS18305 | -
4-methyl-pentanoyl-ACPmalonyl-[acyl-carrier-protein] C-acyltransferase (decarboxylating) | 4-methyl-pentanoyl-ACP + H+ + Malonyl-[acyl-carrier protein] → 6-methyl-3-oxo-heptanoyl-ACP + acyl carrier protein + CO2 | cytosol | 2.3.1.41 | BD61_RS19515 and BD61_RS19535 | -
6-methyl-3-oxo-heptanoyl-ACPNADP+ oxidoreductase | 6-methyl-3-oxo-heptanoyl-ACP + H+ + NADPH ⇌ 6-methyl-3-hydroxy-heptanoyl-ACP + NADP+ | cytosol | 1.1.1.100 | BD61_RS19525 or BD61_RS02650 | -
3-oxoacyl-[acyl-carrier-protein] synthase (n-C6:0) | Butyryl-ACP (n-C4:0ACP) + H+ + Malonyl-[acyl-carrier protein] → 3-Oxohexanoyl-[acyl-carrier protein] + acyl carrier protein + CO2 | cytosol | 2.3.1.41 | (BD61_RS19535 and BD61_RS19515) or BD61_RS12800 | -
3-oxoacyl-[acyl-carrier-protein] reductase (n-C6:0) | 3-Oxohexanoyl-[acyl-carrier protein] + H+ + NADPH ⇌ (R)-3-Hydroxyhexanoyl-[acyl-carrier protein] + NADP+ | cytosol | 1.1.1.100 | BD61_RS19525 or BD61_RS02650 | -
3-hydroxyacyl-[acyl-carrier-protein] dehydratase (n-C6:0) | (R)-3-Hydroxyhexanoyl-[acyl-carrier protein] → H2O + trans-Hex-2-enoyl-[acyl-carrier protein] | cytosol | 4.2.1.59 | - | -
enoyl-[acyl-carrier-protein] reductase (NADH) (n-C6:0) | H+ + NADH + trans-Hex-2-enoyl-[acyl-carrier protein] → Hexanoyl-ACP (n-C6:0ACP) + NAD+ | cytosol | 1.3.1.9 | BD61_RS18305 | -
3-oxoacyl-[acyl-carrier-protein] synthase (n-C8:0) | H+ + Hexanoyl-ACP (n-C6:0ACP) + Malonyl-[acyl-carrier protein] → 3-Oxooctanoyl-[acyl-carrier protein] + acyl carrier protein + CO2 | cytosol | 2.3.1.41 | (BD61_RS19535 and BD61_RS19515) or BD61_RS12800 | -
3-oxoacyl-[acyl-carrier-protein] reductase (n-C8:0) | 3-Oxooctanoyl-[acyl-carrier protein] + H+ + NADPH ⇌ (R)-3-Hydroxyoctanoyl-[acyl-carrier protein] + NADP+ | cytosol | 1.1.1.100 | BD61_RS02650 or BD61_RS19525 | -
3-hydroxyacyl-[acyl-carrier-protein] dehydratase (n-C8:0) | (R)-3-Hydroxyoctanoyl-[acyl-carrier protein] → H2O + trans-Oct-2-enoyl-[acyl-carrier protein] | cytosol | 4.2.1.59 | - | -
enoyl-[acyl-carrier-protein] reductase (NADH) (n-C8:0) | H+ + NADH + trans-Oct-2-enoyl-[acyl-carrier protein] → NAD+ + Octanoyl-ACP (n-C8:0ACP) | cytosol | 1.3.1.9 | BD61_RS18305 | -
6-methyl-heptanoyl-ACPmalonyl-[acyl-carrier-protein] C-acyltransferase (decarboxylating) | 6-methyl-heptanoyl-ACP + H+ + Malonyl-[acyl-carrier protein] → 8-methyl-3-oxo-nonanoyl-ACP + acyl carrier protein + CO2 | cytosol | 2.3.1.41 | BD61_RS19515 and BD61_RS19535 | -
8-methyl-3-oxo-nonanoyl-ACPNADP+ oxidoreductase | 8-methyl-3-oxo-nonanoyl-ACP + H+ + NADPH ⇌ 8-methyl-3-hydroxy-nonanoyl-ACP + NADP+ | cytosol | 1.1.1.100 | BD61_RS19525 or BD61_RS02650 | -
8-methyl-nonanoyl-ACPmalonyl-[acyl-carrier-protein] C-acyltransferase (decarboxylating) | 8-methyl-nonanoyl-ACP + H+ + Malonyl-[acyl-carrier protein] → 10-methyl-3-oxo-undecanoyl-ACP + acyl carrier protein + CO2 | cytosol | 2.3.1.41 | BD61_RS19535 and BD61_RS19515 | -
10-methyl-3-oxo-undecanoyl-ACPNADP+ oxidoreductase | 10-methyl-3-oxo-undecanoyl-ACP + H+ + NADPH ⇌ 10-methyl-3-hydroxy-undecanoyl-ACP + NADP+ | cytosol | 1.1.1.100 | BD61_RS02650 or BD61_RS19525 | -
beta-ketoacyl-ACP synthase | Acetyl-ACP + H+ + Malonyl-[acyl-carrier protein] → acyl carrier protein + Acetoacetyl-ACP + CO2 | cytosol | 2.3.1.41 | (BD61_RS19515 and BD61_RS19535) or BD61_RS12800 | -
3-oxoacyl-[acyl-carrier-protein] reductase (n-C4:0) | Acetoacetyl-ACP + H+ + NADPH ⇌ (3R)-3-Hydroxyacyl-[acyl-carrier protein] + NADP+ | cytosol | 1.1.1.100 | BD61_RS19525 or BD61_RS02650 | -
3-hydroxyacyl-[acyl-carrier-protein] dehydratase (n-C4:0) | (3R)-3-Hydroxyacyl-[acyl-carrier protein] → But-2-enoyl-[acyl-carrier protein] + H2O | cytosol | 4.2.1.59 | - | -
enoyl-[acyl-carrier-protein] reductase (NADH) (n-C4:0) | But-2-enoyl-[acyl-carrier protein] + H+ + NADH → Butyryl-ACP (n-C4:0ACP) + NAD+ | cytosol | 1.3.1.9 | BD61_RS18305 | -
12-methyl-trans-tridec-2-enoyl-ACPNAD+ oxidoreductase (A-specific) | 12-methyl-trans-tridec-2-enoyl-ACP + H+ + NADH → 12-methyl-tridecanoyl-ACP + NAD+ | cytosol | 1.3.1.9 | BD61_RS18305 | -
14-methyl-trans-pentadec-2-enoyl-ACPNAD+ oxidoreductase (A-specific) | 14-methyl-trans-pentadec-2-enoyl-ACP + H+ + NADH → 14-methyl-pentadecanoyl-ACP + NAD+ | cytosol | 1.3.1.9 | BD61_RS18305 | -
4-methyl-trans-pent-2-enoyl-ACPNAD+ oxidoreductase (A-specific) | 4-methyl-trans-pent-2-enoyl-ACP + H+ + NADH → 4-methyl-pentanoyl-ACP + NAD+ | cytosol | 1.3.1.9 | BD61_RS18305 | -
6-methyl-trans-hept-2-enoyl-ACPNAD+ oxidoreductase (A-specific) | 6-methyl-trans-hept-2-enoyl-ACP + H+ + NADH → 6-methyl-heptanoyl-ACP + NAD+ | cytosol | 1.3.1.9 | BD61_RS18305 | -
8-methyl-trans-non-2-enoyl-ACPNAD+ oxidoreductase (A-specific) | 8-methyl-trans-non-2-enoyl-ACP + H+ + NADH → 8-methyl-nonanoyl-ACP + NAD+ | cytosol | 1.3.1.9 | BD61_RS18305 | -
3-hydroxyacyl-CoA dehydratase (3-hydroxyisobutyryl-CoA) | 2-Methylprop-2-enoyl-CoA + H2O → (S)-3-Hydroxyisobutyryl-CoA | cytosol | 4.2.1.17 | BD61_RS12715 or BD61_RS04325 | -
3-hydroxyacyl-CoA ((R)-3-hydroxybutanoyl-CoA) | (R)-3-hydroxybutanoyl-CoA(4-) ⇌ crotonoyl-CoA(4-) + H2O | cytosol | 4.2.1.55 | BD61_RS02660 | -
3-hydroxyacyl-CoA dehydratase (3-hydroxybutanoyl-CoA) | (S)-3-hydroxybutanoyl-CoA(4-) ⇌ crotonoyl-CoA(4-) + H2O | cytosol | 4.2.1.17 | BD61_RS04325 or BD61_RS12715 | -
2-Methylprop-2-enoyl-CoA (2-Methylbut-2-enoyl-CoA) | 2-methylcrotonoyl-CoA(4-) + H2O ⇌ (2S,3S)-3-hydroxy-2-methylbutanoyl-CoA(4-) | cytosol | 4.2.1.17 | BD61_RS12715 or BD61_RS04325 | -
3-hydroxyacyl-CoA dehydrogenase (2-Methylacetoacetyl-CoA) | (2S,3S)-3-hydroxy-2-methylbutanoyl-CoA(4-) + NAD+ ⇌ 2-methylacetoacetyl-CoA(4-) + H+ + NADH | cytosol | 1.1.1.35 | ((BD61_RS04325 or BD61_RS12715) and unknown gene) or (BD61_RS04325 or BD61_RS12715) | -
Fatty-Acid- Coenzyme A Ligase (Tetradecanoate) | ATP + CoA + tetradecanoate (n-C14:0) → AMP + Diphosphate + Tetradecanoyl-CoA (n-C14:0CoA) | cytosol | 6.2.1.3 | WP_001295492.1 or BD61_RS15920 | -
C160 Fatty Acid Activation | ATP + CoA + Hexadecanoate (n-C16:0) → AMP + Palmitoyl-CoA (n-C16:0CoA) + Diphosphate | cytosol | 6.2.1.3 | BD61_RS15920 or WP_001295492.1 | -
Fatty-Acid- Coenzyme A Ligase (Hexadecenoate) | ATP + CoA + Hexadecenoate (n-C16:1) ⇌ AMP + Hexadecenoyl-CoA (n-C16:1CoA) + Diphosphate | cytosol | - | WP_001295492.1 or BD61_RS15920 | -
C180 Fatty Acid Activation | ATP + CoA + octadecanoate (n-C18:0) → AMP + Diphosphate + Stearoyl-CoA (n-C18:0CoA) | cytosol | 6.2.1.3 | BD61_RS15920 or WP_001295492.1 | -
C181 Fatty Acid Activation | ATP + CoA + octadecenoate (n-C18:1) → AMP + Octadecenoyl-CoA (n-C18:1CoA) + Diphosphate | cytosol | 6.2.1.3 | BD61_RS15920 or WP_001295492.1 | -
fatty-acid--CoA ligase (ANTEISO15) | ATP + CoA + Fatty acid (Anteiso-C15:0) ⇌ fa4coa,Anteiso-C15:0 CoA Anteisopentadecanoyl-CoA + AMP + Diphosphate | cytosol | 6.2.1.3 | BD61_RS15920 or WP_001295492.1 | -
fatty-acid--CoA ligase (ANTEISO17) | ATP + CoA + Fatty acid (Anteiso-C17:0) ⇌ fa12coa,Anteiso-C17:0 CoA Anteisoheptadecanoyl-CoA + AMP + Diphosphate | cytosol | 6.2.1.3 | WP_001295492.1 or BD61_RS15920 | -
fatty-acid--CoA ligase (ISO14) | ATP + CoA + Fatty acid (Iso-C14:0) ⇌ AMP + fa1coa,Iso-C14:0 CoA Isotetradecanoyl-CoA + Diphosphate | cytosol | 6.2.1.3 | BD61_RS15920 or WP_001295492.1 | -
fatty-acid--CoA ligase (ISO15) | ATP + CoA + Fatty acid (Iso-C15:0) ⇌ AMP + fa3coa,Iso-C15:0 CoA Isopentadecanoyl-CoA + Diphosphate | cytosol | 6.2.1.3 | WP_001295492.1 or BD61_RS15920 | -
fatty-acid--CoA ligase (ISO16) | ATP + CoA + Fatty acid (iso-C16:0) ⇌ AMP + fa6coa,Iso-C16:0 CoA Isohexadecanoyl-CoA + Diphosphate | cytosol | 6.2.1.3 | WP_001295492.1 or BD61_RS15920 | -
fatty-acid--CoA ligase (ISO17) | ATP + CoA + Fatty acid (Iso-C17:0) ⇌ AMP + fa11coa, Iso-C17:0 CoA Isoheptadecanoyl-CoA + Diphosphate | cytosol | 6.2.1.3 | BD61_RS15920 or WP_001295492.1 | -
3-hydroxyacyl-CoA dehydrogenase (acetoacetyl-CoA) | Acetoacetyl-CoA + H+ + NADH ⇌ (S)-3-hydroxybutanoyl-CoA(4-) + NAD+ | cytosol | 1.1.1.35 | (unknown gene and (BD61_RS04325 or BD61_RS12715)) or (BD61_RS12715 or BD61_RS04325) | -
3-hydroxyacyl-CoA dehydrogenase (3-oxohexanoyl-CoA) | 3-Oxohexanoyl-CoA + H+ + NADH ⇌ (S)-3-Hydroxyhexanoyl-CoA + NAD+ | cytosol | 1.1.1.35 | (unknown gene and (BD61_RS04325 or BD61_RS12715)) or (BD61_RS12715 or BD61_RS04325) | -
3-hydroxyacyl-CoA dehydrogenase (3-oxooctanoyl-CoA) | 3-Oxooctanoyl-CoA + H+ + NADH ⇌ (S)-3-Hydroxyoctanoyl-CoA + NAD+ | cytosol | 1.1.1.35 | (unknown gene and (BD61_RS04325 or BD61_RS12715)) or (BD61_RS04325 or BD61_RS12715) | -
3-hydroxyacyl-CoA dehydratase (3-hydroxyoctanoyl-CoA) | (S)-3-Hydroxyoctanoyl-CoA ⇌ H2O + trans-Oct-2-enoyl-CoA | cytosol | 4.2.1.17 | BD61_RS04325 or BD61_RS12715 | -
3-hydroxyacyl-CoA dehydrogenase (3-oxodecanoyl-CoA) | 3-Oxodecanoyl-CoA + H+ + NADH ⇌ (S)-3-Hydroxydecanoyl-CoA + NAD+ | cytosol | 1.1.1.35 | (unknown gene and (BD61_RS04325 or BD61_RS12715)) or (BD61_RS12715 or BD61_RS04325) | -
3-hydroxyacyl-CoA dehydratase (3-hydroxydecanoyl-CoA) | (S)-3-Hydroxydecanoyl-CoA ⇌ trans-Dec-2-enoyl-CoA + H2O | cytosol | 4.2.1.17 | BD61_RS12715 or BD61_RS04325 | -
3-hydroxyacyl-CoA dehydrogenase (3-oxododecanoyl-CoA) | 3-Oxododecanoyl-CoA + H+ + NADH ⇌ (S)-3-Hydroxydodecanoyl-CoA + NAD+ | cytosol | 1.1.1.35 | ((BD61_RS04325 or BD61_RS12715) and unknown gene) or (BD61_RS12715 or BD61_RS04325) | -
3-hydroxyacyl-CoA dehydratase (3-hydroxydodecanoyl-CoA) | (S)-3-Hydroxydodecanoyl-CoA ⇌ trans-Dodec-2-enoyl-CoA + H2O | cytosol | 4.2.1.17 | BD61_RS04325 or BD61_RS12715 | -
3-hydroxyacyl-CoA dehydrogenase (3-oxotetradecanoyl-CoA) | 3-Oxotetradecanoyl-CoA + H+ + NADH ⇌ (S)-3-Hydroxytetradecanoyl-CoA + NAD+ | cytosol | 1.1.1.35 | ((BD61_RS12715 or BD61_RS04325) and unknown gene) or (BD61_RS12715 or BD61_RS04325) | -
3-hydroxyacyl-CoA dehydratase (3-hydroxytetradecanoyl-CoA) | (S)-3-Hydroxytetradecanoyl-CoA ⇌ H2O + trans-Tetradec-2-enoyl-CoA | cytosol | 4.2.1.17 | BD61_RS12715 or BD61_RS04325 | -
3-hydroxyacyl-CoA dehydrogenase (3-oxohexadecanoyl-CoA) | 3-oxopalmitoyl-CoA(4-) + H+ + NADH ⇌ (S)-3-Hydroxyhexadecanoyl-CoA + NAD+ | cytosol | 1.1.1.35 | (unknown gene and (BD61_RS12715 or BD61_RS04325)) or (BD61_RS04325 or BD61_RS12715) | -
3-hydroxyacyl-CoA dehydratase (3-hydroxyhexadecanoyl-CoA) | (S)-3-Hydroxyhexadecanoyl-CoA ⇌ H2O + trans-Hexadec-2-enoyl-CoA | cytosol | 4.2.1.17 | BD61_RS04325 or BD61_RS12715 | -
3-hydroxyadipyl-CoA dehydrogenase (NADH) | (3S)-3-Hydroxyadipyl-CoA + NAD+ → H+ + NADH + 3-Oxoadipyl-CoA | cytosol | 1.1.1.35 | (unknown gene and (BD61_RS04325 or BD61_RS12715)) or (BD61_RS12715 or BD61_RS04325) | -
Palmitoyl Coenzyme A Hydrolase | docosanoylcoa + H2O ⇌ CoA + Behenic acid + H+ | cytosol | - | BD61_RS23525 or BD61_RS13580 | -
Palmitoyl Coenzyme A Hydrolase | H2O + tetracosanoyl-CoA (n-C24:0CoA) ⇌ CoA + H+ + lignocerate | cytosol | 3.1.2.2 | BD61_RS23525 or BD61_RS13580 | -
RE3237 | H2O + nervonyl coenzyme A ⇌ CoA + H+ + nervonate | cytosol | - | BD61_RS13580 or BD61_RS23525 | -
RE3238 | 11-cis-eicosenoyl-CoA + H2O ⇌ Eicosenoic acid + CoA + H+ | cytosol | - | BD61_RS13580 or BD61_RS23525 | -
RE3239 | cis-13-docosenoyl-CoA + H2O ⇌ CoA + docosenoic acid (C22:1) + H+ | cytosol | - | BD61_RS23525 or BD61_RS13580 | -